Biosynthesis of amino acids - Pyrofollis japonicus
KEGG pathway pare01230
Organism: Pyrofollis japonicus (Prokaryotes > Archaea > Thermoproteota > Pyrofollis)
Genes are placed on KEGG's reference pathway by orthology. The organism may not use every step.
Class: Pathway map

## Glycolysis, core module involving three-carbon compounds (module M00002, complete in this genome)
Step 1: Glycerone phosphate <=> D-Glyceraldehyde 3-phosphate. D-Glyceraldehyde 3-phosphate <=> Glycerone phosphate (R01015, EC 5.3.1.1). Catalysed by triosephosphate isomerase (TIM): tpiA (PYJP_19260).
Step 2: D-Glyceraldehyde 3-phosphate <=> 3-Phospho-D-glyceroyl phosphate. D-Glyceraldehyde 3-phosphate + Orthophosphate + NAD+ <=> 3-Phospho-D-glyceroyl phosphate + NADH + H+ (R01061, EC 1.2.1.59). Catalysed by glyceraldehyde-3-phosphate dehydrogenase (NAD(P)+) (phosphorylating): PYJP_03450. Alternatively: D-Glyceraldehyde 3-phosphate + Orthophosphate + NADP+ <=> 3-Phospho-D-glyceroyl phosphate + NADPH + H+ (R01063, EC 1.2.1.59). Catalysed by glyceraldehyde-3-phosphate dehydrogenase (NAD(P)+) (phosphorylating): PYJP_03450.
Step 3: 3-Phospho-D-glyceroyl phosphate <=> 3-Phospho-D-glycerate. ATP + 3-Phospho-D-glycerate <=> ADP + 3-Phospho-D-glyceroyl phosphate (R01512, EC 2.7.2.3). Catalysed by phosphoglycerate kinase: PYJP_03440.
Alternative to steps 2-3: D-Glyceraldehyde 3-phosphate => 3-Phospho-D-glycerate. D-Glyceraldehyde 3-phosphate + H2O + 2 Oxidized ferredoxin <=> 3-Phospho-D-glycerate + 2 H+ + 2 Reduced ferredoxin (R07159, EC 1.2.7.6). Catalysed by glyceraldehyde-3-phosphate dehydrogenase (ferredoxin): PYJP_14890.
Step 4: 3-Phospho-D-glycerate <=> 2-Phospho-D-glycerate. 2-Phospho-D-glycerate <=> 3-Phospho-D-glycerate (R01518, EC 5.4.2.12). Catalysed by 2,3-bisphosphoglycerate-independent phosphoglycerate mutase: PYJP_09290.
Step 5: 2-Phospho-D-glycerate <=> Phosphoenolpyruvate. 2-Phospho-D-glycerate <=> Phosphoenolpyruvate + H2O (R00658, EC 4.2.1.11). Catalysed by enolase 1/2/3: eno (PYJP_03720).
Step 6: Phosphoenolpyruvate => Pyruvate. ATP + Pyruvate <=> ADP + Phosphoenolpyruvate (R00200, EC 2.7.1.40). Catalysed by pyruvate kinase: pyk (PYJP_18900).

## Shikimate pathway, phosphoenolpyruvate + erythrose-4P => chorismate (module M00022, complete in this genome)
Step 1: Phosphoenolpyruvate + D-Erythrose 4-phosphate => 2-Dehydro-3-deoxy-D-arabino-heptonate 7-phosphate. Phosphoenolpyruvate + D-Erythrose 4-phosphate + H2O <=> 2-Dehydro-3-deoxy-D-arabino-heptonate 7-phosphate + Orthophosphate (R01826, EC 2.5.1.54). Catalysed by 3-deoxy-7-phosphoheptulonate synthase: aroF (PYJP_11740).
Step 2: 2-Dehydro-3-deoxy-D-arabino-heptonate 7-phosphate => 3-Dehydroquinate. 2-Dehydro-3-deoxy-D-arabino-heptonate 7-phosphate <=> 3-Dehydroquinate + Orthophosphate (R03083, EC 4.2.3.4). Catalysed by 3-dehydroquinate synthase: PYJP_11750.
Step 3: 3-Dehydroquinate => 3-Dehydroshikimate. 3-Dehydroquinate <=> 3-Dehydroshikimate + H2O (R03084, EC 4.2.1.10). Catalysed by 3-dehydroquinate dehydratase I: PYJP_11760.
Step 4: 3-Dehydroshikimate => Shikimate. Shikimate + NADP+ <=> 3-Dehydroshikimate + NADPH + H+ (R02413, EC 1.1.1.25). Catalysed by shikimate dehydrogenase: aroE (PYJP_11770).
Step 5: Shikimate => Shikimate 3-phosphate. ATP + Shikimate <=> ADP + Shikimate 3-phosphate (R02412, EC 2.7.1.71). Catalysed by shikimate kinase: PYJP_11650.
Step 6: Shikimate 3-phosphate => 5-O-(1-Carboxyvinyl)-3-phosphoshikimate. Phosphoenolpyruvate + Shikimate 3-phosphate <=> Orthophosphate + 5-O-(1-Carboxyvinyl)-3-phosphoshikimate (R03460, EC 2.5.1.19). Catalysed by 3-phosphoshikimate 1-carboxyvinyltransferase: aroA (PYJP_11660).
Step 7: 5-O-(1-Carboxyvinyl)-3-phosphoshikimate => Chorismate. 5-O-(1-Carboxyvinyl)-3-phosphoshikimate <=> Chorismate + Orthophosphate (R01714, EC 4.2.3.5). Catalysed by chorismate synthase: aroC (PYJP_11670).

## Threonine biosynthesis, aspartate => homoserine => threonine (module M00018, complete in this genome)
Step 1: L-Aspartate => 4-Phospho-L-aspartate. ATP + L-Aspartate <=> ADP + 4-Phospho-L-aspartate (R00480, EC 2.7.2.4). Catalysed by aspartate kinase: PYJP_17680.
Step 2: 4-Phospho-L-aspartate => L-Aspartate 4-semialdehyde. L-Aspartate 4-semialdehyde + Orthophosphate + NADP+ <=> 4-Phospho-L-aspartate + NADPH + H+ (R02291, EC 1.2.1.11). Catalysed by aspartate-semialdehyde dehydrogenase: asd (PYJP_17670).
Step 3: L-Aspartate 4-semialdehyde => L-Homoserine. L-Homoserine + NAD+ <=> L-Aspartate 4-semialdehyde + NADH + H+ (R01773, EC 1.1.1.3). Catalysed by homoserine dehydrogenase: PYJP_17690. Alternatively: L-Homoserine + NADP+ <=> L-Aspartate 4-semialdehyde + NADPH + H+ (R01775, EC 1.1.1.3). Catalysed by homoserine dehydrogenase: PYJP_17690.
Step 4: L-Homoserine => O-Phospho-L-homoserine. ATP + L-Homoserine <=> ADP + O-Phospho-L-homoserine (R01771, EC 2.7.1.39). Catalysed by homoserine kinase: PYJP_17720.
Step 5: O-Phospho-L-homoserine => L-Threonine. O-Phospho-L-homoserine + H2O <=> L-Threonine + Orthophosphate (R01466, EC 4.2.3.1). Catalysed by threonine synthase: PYJP_00080, thrC (PYJP_17700).

## Lysine biosynthesis, mediated by LysW, 2-aminoadipate => lysine (module M00031, complete in this genome)
Step 1: L-2-Aminoadipate => LysW-gamma-L-alpha-aminoadipate. L-2-Aminoadipate + alpha-Aminoadipate carrier protein LysW + ATP <=> LysW-gamma-L-alpha-aminoadipate + ADP + Orthophosphate (R09775, EC 6.3.2.43). Catalysed by [lysine-biosynthesis-protein LysW]---L-2-aminoadipate ligase: lysX_2 (PYJP_07930).
Step 2: LysW-gamma-L-alpha-aminoadipate => LysW-gamma-L-alpha-aminoadipyl 6-phosphate. LysW-gamma-L-alpha-aminoadipate + ATP <=> LysW-gamma-L-alpha-aminoadipyl 6-phosphate + ADP (R09776, EC 2.7.2.17). Catalysed by [amino group carrier protein]-L-2-aminoadipate/L-glutamate 6-kinase: PYJP_07900.
Step 3: LysW-gamma-L-alpha-aminoadipyl 6-phosphate => LysW-gamma-L-alpha-aminoadipate 6-semialdehyde. LysW-gamma-L-alpha-aminoadipyl 6-phosphate + NADPH + H+ <=> LysW-gamma-L-alpha-aminoadipate 6-semialdehyde + NADP+ + Orthophosphate (R09777, EC 1.2.1.103). Catalysed by [amino group carrier protein]-6-phospho-L-2-aminoadipate/5-phospho-L-glutamate reductase: argC (PYJP_07910).
Step 4: LysW-gamma-L-alpha-aminoadipate 6-semialdehyde => LysW-gamma-L-lysine. LysW-gamma-L-alpha-aminoadipate 6-semialdehyde + L-Glutamate <=> LysW-gamma-L-lysine + 2-Oxoglutarate (R09778, EC 2.6.1.118). Catalysed by [amino-group carrier protein]-gamma-(L-lysyl/L-ornithyl)-L-glutamate aminotransferase: PYJP_07940.
Step 5: LysW-gamma-L-lysine => L-Lysine. LysW-gamma-L-lysine + H2O <=> L-Lysine + alpha-Aminoadipate carrier protein LysW (R09779, EC 3.5.1.130). Catalysed by [amino group carrier protein]-lysine/ornithine hydrolase: PYJP_07950.

## Ornithine biosynthesis, mediated by LysW, glutamate => ornithine (module M00763, complete in this genome)
Step 1: L-Glutamate => LysW-L-glutamate. L-Glutamate + alpha-Aminoadipate carrier protein LysW + ATP <=> LysW-L-glutamate + ADP + Orthophosphate (R10929, EC 6.3.2.60). Catalysed by glutamate---[amino group carrier protein] ligase: lysX_1 (PYJP_02380).
Step 2: LysW-L-glutamate => LysW-L-glutamyl 5-phosphate. LysW-L-glutamate + ATP <=> LysW-L-glutamyl 5-phosphate + ADP (R10930, EC 2.7.2.19). Catalysed by [amino group carrier protein]-L-2-aminoadipate/L-glutamate 6-kinase: PYJP_07900.
Step 3: LysW-L-glutamyl 5-phosphate => LysW-L-glutamate 5-semialdehyde. LysW-L-glutamyl 5-phosphate + NADPH + H+ <=> LysW-L-glutamate 5-semialdehyde + NADP+ + Orthophosphate (R10931, EC 1.2.1.106). Catalysed by [amino group carrier protein]-6-phospho-L-2-aminoadipate/5-phospho-L-glutamate reductase: argC.
Step 4: LysW-L-glutamate 5-semialdehyde => LysW-L-ornithine. LysW-L-glutamate 5-semialdehyde + L-Glutamate <=> LysW-L-ornithine + 2-Oxoglutarate (R10932, EC 2.6.1.-). Catalysed by [amino-group carrier protein]-gamma-(L-lysyl/L-ornithyl)-L-glutamate aminotransferase: PYJP_07940.
Step 5: LysW-L-ornithine => L-Ornithine. LysW-L-ornithine + H2O <=> L-Ornithine + alpha-Aminoadipate carrier protein LysW (R10933, EC 3.5.1.132). Catalysed by [amino group carrier protein]-lysine/ornithine hydrolase: PYJP_07950.

## Citrate cycle, first carbon oxidation, oxaloacetate => 2-oxoglutarate (module M00010, complete in this genome)
Step 1: Oxaloacetate + Acetyl-CoA => Citrate. Citrate + CoA <=> Acetyl-CoA + H2O + Oxaloacetate (R00351, EC 2.3.3.1, 2.3.3.3, 2.3.3.5). Catalysed by citrate synthase: PYJP_19620; citrate (Re)-synthase: PYJP_08340.
Step 2: Citrate => Isocitrate. Citrate <=> cis-Aconitate + H2O (R01325, EC 4.2.1.3). Catalysed by aconitate hydratase: acnA (PYJP_19640). Then: Isocitrate <=> cis-Aconitate + H2O (R01900, EC 4.2.1.3). Catalysed by aconitate hydratase: acnA. Alternatively: Citrate <=> Isocitrate (R01324, EC 4.2.1.3). Catalysed by aconitate hydratase: acnA.
Step 3: Isocitrate => 2-Oxoglutarate. Isocitrate + NADP+ <=> Oxalosuccinate + NADPH + H+ (R01899, EC 1.1.1.42). Catalysed by isocitrate dehydrogenase: icd (PYJP_19630). Then: Oxalosuccinate <=> 2-Oxoglutarate + CO2 (R00268, EC 1.1.1.42). Catalysed by isocitrate dehydrogenase: icd. Alternatively: Isocitrate + NADP+ <=> 2-Oxoglutarate + CO2 + NADPH + H+ (R00267, EC 1.1.1.42). Catalysed by isocitrate dehydrogenase: icd.

## Pentose phosphate pathway, archaea, fructose-6P => ribose-5P (module M00580, complete in this genome)
Step 1: D-Fructose 6-phosphate <=> D-arabino-Hex-3-ulose 6-phosphate. D-arabino-Hex-3-ulose 6-phosphate <=> D-Fructose 6-phosphate (R05339, EC 5.3.1.27). Catalysed by 6-phospho-3-hexuloisomerase: hxlB (PYJP_09750).
Step 2: D-arabino-Hex-3-ulose 6-phosphate <=> D-Ribulose 5-phosphate. D-Ribulose 5-phosphate + Formaldehyde <=> D-arabino-Hex-3-ulose 6-phosphate (R05338, EC 4.1.2.43). Catalysed by 3-hexulose-6-phosphate synthase: hxlA (PYJP_15730).
Step 3: D-Ribulose 5-phosphate <=> D-Ribose 5-phosphate. D-Ribose 5-phosphate <=> D-Ribulose 5-phosphate (R01056, EC 5.3.1.6). Catalysed by ribose 5-phosphate isomerase A: rpiA (PYJP_13690).

## Arginine biosynthesis, ornithine => arginine (module M00844, complete in this genome)
Step 1: Carbamoyl phosphate + L-Ornithine => L-Citrulline. Carbamoyl phosphate + L-Ornithine <=> Orthophosphate + L-Citrulline (R01398, EC 2.1.3.3). Catalysed by ornithine carbamoyltransferase: argF (PYJP_09360).
Step 2: L-Citrulline + L-Aspartate => N-(L-Arginino)succinate. ATP + L-Citrulline + L-Aspartate <=> AMP + Diphosphate + N-(L-Arginino)succinate (R01954, EC 6.3.4.5). Catalysed by argininosuccinate synthase: PYJP_17650.
Step 3: N-(L-Arginino)succinate => L-Arginine + Fumarate. N-(L-Arginino)succinate <=> Fumarate + L-Arginine (R01086, EC 4.3.2.1). Catalysed by argininosuccinate lyase: argH (PYJP_17640).

## Methionine biosynthesis, aspartate => homoserine => methionine (module M00017, partly present)
Step 1: L-Aspartate => 4-Phospho-L-aspartate. Reaction R00480 (PYJP_17680), as in step 1 of module M00018.
Step 2: 4-Phospho-L-aspartate => L-Aspartate 4-semialdehyde. Reaction R02291 (asd), as in step 2 of module M00018.
Step 3: L-Aspartate 4-semialdehyde => L-Homoserine. Reaction R01773 (PYJP_17690), as in step 3 of module M00018. Alternatively: Reaction R01775 (PYJP_17690), as in step 3 of module M00018.
Step 4: L-Homoserine => O-Succinyl-L-homoserine. Reaction R01777. No gene is listed for this step.
Step 5: O-Succinyl-L-homoserine => L-Cystathionine. O-Succinyl-L-homoserine + L-Cysteine <=> L-Cystathionine + Succinate (R03260, EC 2.5.1.48). Catalysed by cystathionine gamma-synthase: PYJP_17710.
Step 6: From the product of step 3: L-Homoserine => O-Phospho-L-homoserine. Reaction R01771 (PYJP_17720), as in step 4 of module M00018.
Step 7: O-Phospho-L-homoserine => L-Cystathionine. Reaction R13363. No gene is listed for this step.
Step 8: L-Cystathionine => L-Homocysteine. Reaction R01286. No gene is listed for this step.
Step 9: L-Homocysteine => L-Methionine. 5-Methyltetrahydropteroyltri-L-glutamate + L-Homocysteine <=> Tetrahydropteroyltri-L-glutamate + L-Methionine (R04405, EC 2.1.1.14). Catalysed by 5-methyltetrahydropteroyltriglutamate--homocysteine methyltransferase: PYJP_17110, PYJP_17450.

## Histidine biosynthesis, PRPP => histidine (module M00026, partly present)
Step 1: 5-Phospho-alpha-D-ribose 1-diphosphate => 1-(5-Phospho-D-ribosyl)-ATP. 1-(5-Phospho-D-ribosyl)-ATP + Diphosphate <=> ATP + 5-Phospho-alpha-D-ribose 1-diphosphate (R01071, EC 2.4.2.17). Catalysed by ATP phosphoribosyltransferase: hisG (PYJP_13140).
Step 2: 1-(5-Phospho-D-ribosyl)-ATP => Phosphoribosyl-AMP. 1-(5-Phospho-D-ribosyl)-ATP + H2O <=> Phosphoribosyl-AMP + Diphosphate (R04035, EC 3.6.1.31). Catalysed by phosphoribosyl-ATP pyrophosphohydrolase: hisE (PYJP_13090).
Step 3: Phosphoribosyl-AMP => 5-(5-Phospho-D-ribosylaminoformimino)-1-(5-phosphoribosyl)-imidazole-4-carboxamide. Reaction R04037. No gene is listed for this step.
Step 4: 5-(5-Phospho-D-ribosylaminoformimino)-1-(5-phosphoribosyl)-imidazole-4-carboxamide <=> N-(5'-Phospho-D-1'-ribulosylformimino)-5-amino-1-(5''-phospho-D-ribosyl)-4-imidazolecarboxamide (R04640, EC 5.3.1.16). Catalysed by phosphoribosylformimino-5-aminoimidazole carboxamide ribotide isomerase: hisA (PYJP_13130).
Step 5: N-(5'-Phospho-D-1'-ribulosylformimino)-5-amino-1-(5''-phospho-D-ribosyl)-4-imidazolecarboxamide => D-erythro-1-(Imidazol-4-yl)glycerol 3-phosphate. N-(5'-Phospho-D-1'-ribulosylformimino)-5-amino-1-(5''-phospho-D-ribosyl)-4-imidazolecarboxamide + L-Glutamine <=> D-erythro-1-(Imidazol-4-yl)glycerol 3-phosphate + 1-(5'-Phosphoribosyl)-5-amino-4-imidazolecarboxamide + L-Glutamate (R04558, EC 4.3.2.10). Catalysed by imidazole glycerol-phosphate synthase subunit HisF: hisF (PYJP_13110); imidazole glycerol-phosphate synthase subunit HisH: hisH (PYJP_13080).
Step 6: D-erythro-1-(Imidazol-4-yl)glycerol 3-phosphate => 3-(Imidazol-4-yl)-2-oxopropyl phosphate. Reaction R03457. No gene is listed for this step.
Step 7: 3-(Imidazol-4-yl)-2-oxopropyl phosphate => L-Histidinol phosphate. L-Histidinol phosphate + 2-Oxoglutarate <=> 3-(Imidazol-4-yl)-2-oxopropyl phosphate + L-Glutamate (R03243, EC 2.6.1.9). Catalysed by histidinol-phosphate aminotransferase: hisC (PYJP_13150).
Step 8: L-Histidinol phosphate => L-Histidinol. Reaction R03013. No gene is listed for this step.
Step 9: L-Histidinol => L-Histidinal. L-Histidinol + NAD+ <=> L-Histidinal + NADH + H+ (R03012, EC 1.1.1.23). Catalysed by histidinol dehydrogenase: hisD (PYJP_13100).
Step 10: L-Histidinal => L-Histidine. L-Histidinal + H2O + NAD+ <=> L-Histidine + NADH + H+ (R01163, EC 1.1.1.23). Catalysed by histidinol dehydrogenase: hisD.

## Phenylalanine biosynthesis, chorismate => phenylpyruvate => phenylalanine (module M00024, partly present)
Step 1: Chorismate <=> Prephenate (R01715, EC 5.4.99.5). Catalysed by chorismate mutase / prephenate dehydrogenase: PYJP_11710.
Step 2: Prephenate => Phenylpyruvate. Prephenate <=> Phenylpyruvate + H2O + CO2 (R01373, EC 4.2.1.51). Catalysed by prephenate dehydratase: PYJP_11700.
Step 3: Phenylpyruvate => L-Phenylalanine. L-Phenylalanine + 2-Oxoglutarate <=> Phenylpyruvate + L-Glutamate (R00694, EC 2.6.1.1, 2.6.1.9). Catalysed by aspartate aminotransferase: PYJP_16820; histidinol-phosphate aminotransferase: hisC.

## Tyrosine biosynthesis, chorismate => HPP => tyrosine (module M00025, partly present)
Step 1: Chorismate => Prephenate. Reaction R01715 (PYJP_11710), as in step 1 of module M00024.
Step 2: Prephenate => 3-(4-Hydroxyphenyl)pyruvate. Prephenate + NAD+ <=> 3-(4-Hydroxyphenyl)pyruvate + CO2 + NADH + H+ (R01728, EC 1.3.1.12). Catalysed by chorismate mutase / prephenate dehydrogenase: PYJP_11710.
Step 3: 3-(4-Hydroxyphenyl)pyruvate => L-Tyrosine. L-Tyrosine + 2-Oxoglutarate <=> 3-(4-Hydroxyphenyl)pyruvate + L-Glutamate (R00734, EC 2.6.1.1, 2.6.1.9). Catalysed by aspartate aminotransferase: PYJP_16820; histidinol-phosphate aminotransferase: hisC.

## Pentose phosphate pathway, non-oxidative phase, fructose-6P => ribose-5P (module M00007, partly present)
Step 1: D-Fructose 6-phosphate + D-Glyceraldehyde 3-phosphate <=> D-Erythrose 4-phosphate + D-Xylulose 5-phosphate (R01067, EC 2.2.1.1). Catalysed by transketolase: PYJP_11720, PYJP_11730.
Step 2: D-Erythrose 4-phosphate + D-Fructose 6-phosphate <=> Sedoheptulose 7-phosphate + D-Glyceraldehyde 3-phosphate. Reaction R08575. No gene is listed for this step.
Step 3: Sedoheptulose 7-phosphate + D-Glyceraldehyde 3-phosphate <=> D-Ribose 5-phosphate + D-Xylulose 5-phosphate (R01641, EC 2.2.1.1). Catalysed by transketolase: PYJP_11720, PYJP_11730.
Step 4: D-Xylulose 5-phosphate <=> D-Ribulose 5-phosphate. Reaction R01529. No gene is listed for this step.
Step 5: D-Ribulose 5-phosphate <=> D-Ribose 5-phosphate. Reaction R01056 (rpiA), as in step 3 of module M00580.

## Serine biosynthesis, glycerate-3P => serine (module M00020, partly present)
Step 1: 3-Phospho-D-glycerate <=> 3-Phosphonooxypyruvate. 3-Phospho-D-glycerate + NAD+ <=> 3-Phosphonooxypyruvate + NADH + H+ (R01513, EC 1.1.1.95). Catalysed by D-3-phosphoglycerate dehydrogenase / 2-oxoglutarate reductase: PYJP_07780.
Step 2: 3-Phosphonooxypyruvate <=> O-Phospho-L-serine. Reaction R04173. No gene is listed for this step.
Step 3: O-Phospho-L-serine => L-Serine. O-Phospho-L-serine + H2O <=> L-Serine + Orthophosphate (R00582, EC 3.1.3.3). Catalysed by phosphoserine phosphatase: PYJP_20320.

## Further reactions
N-Succinyl-LL-2,6-diaminoheptanedioate => LL-2,6-Diaminoheptanedioate. N-Succinyl-LL-2,6-diaminoheptanedioate + H2O <=> Succinate + LL-2,6-Diaminoheptanedioate (R02734, EC 3.5.1.18). Catalysed by succinyl-diaminopimelate desuccinylase: PYJP_01950, PYJP_15760.
L-Threonine => 2-Oxobutanoate. L-Threonine <=> 2-Oxobutanoate + Ammonia (R00996, EC 4.3.1.19). Catalysed by threonine dehydratase: ilvA (PYJP_05380).
L-Methionine => S-Adenosyl-L-methionine. Orthophosphate + Diphosphate + S-Adenosyl-L-methionine <=> ATP + L-Methionine + H2O (R00177, EC 2.5.1.6). Catalysed by S-adenosylmethionine synthetase: PYJP_16140.
Indoleglycerol phosphate => L-Tryptophan. L-Serine + Indoleglycerol phosphate <=> L-Tryptophan + D-Glyceraldehyde 3-phosphate + H2O (R02722, EC 4.2.1.20). Catalysed by tryptophan synthase beta chain: PYJP_06820.
Homoisocitrate => 2-Oxoadipate. Homoisocitrate + NAD+ <=> 2-Oxoadipate + CO2 + NADH + H+ (R01934, EC 1.1.1.87). Catalysed by methanogen homoisocitrate dehydrogenase: aksF (PYJP_08370).
D-Fructose 1,6-bisphosphate <=> D-Glyceraldehyde 3-phosphate. D-Fructose 1,6-bisphosphate <=> Glycerone phosphate + D-Glyceraldehyde 3-phosphate (R01068, EC 4.1.2.13). Catalysed by fructose 1,6-bisphosphate aldolase/phosphatase: fbp (PYJP_19270).
(S)-1-Pyrroline-5-carboxylate => L-Proline. L-Proline + NADP+ <=> (S)-1-Pyrroline-5-carboxylate + NADPH + H+ (R01251, EC 1.5.1.2). Catalysed by pyrroline-5-carboxylate reductase: proC (PYJP_05970).
(R)-2-Methylmalate => 2-Methylmaleate. (R)-2-Methylmalate <=> 2-Methylmaleate + H2O (R03896, EC 4.2.1.35). Catalysed by 3-isopropylmalate/(R)-2-methylmalate dehydratase large subunit: PYJP_08350; 3-isopropylmalate/(R)-2-methylmalate dehydratase small subunit: PYJP_08360.
2-Methylmaleate => D-erythro-3-Methylmalate. 2-Methylmaleate + H2O <=> D-erythro-3-Methylmalate (R03898, EC 4.2.1.35). Catalysed by 3-isopropylmalate/(R)-2-methylmalate dehydratase large subunit: PYJP_08350; 3-isopropylmalate/(R)-2-methylmalate dehydratase small subunit: PYJP_08360.
L-Arogenate => L-Phenylalanine. L-Arogenate <=> L-Phenylalanine + H2O + CO2 (R00691, EC 4.2.1.51). Catalysed by prephenate dehydratase: PYJP_11700.
O-Acetyl-L-serine + Hydrogen sulfide => L-Cysteine. O-Acetyl-L-serine + Hydrogen sulfide <=> L-Cysteine + Acetate (R00897, EC 2.5.1.47). Catalysed by cysteine synthase: cysK (PYJP_15860).
D-Ribose 5-phosphate => 5-Phospho-alpha-D-ribose 1-diphosphate. ATP + D-Ribose 5-phosphate <=> AMP + 5-Phospho-alpha-D-ribose 1-diphosphate (R01049, EC 2.7.6.1). Catalysed by ribose-phosphate pyrophosphokinase: PYJP_01260.
alpha-Isopropylmalate => (2R,3S)-3-Isopropylmalate. (2R,3S)-3-Isopropylmalate <=> alpha-Isopropylmalate (R10170, EC 4.2.1.33). Catalysed by 3-isopropylmalate/(R)-2-methylmalate dehydratase large subunit: PYJP_08350; 3-isopropylmalate/(R)-2-methylmalate dehydratase small subunit: PYJP_08360.
L-Aspartate <=> Oxaloacetate. L-Aspartate + 2-Oxoglutarate <=> Oxaloacetate + L-Glutamate (R00355, EC 2.6.1.1). Catalysed by aspartate aminotransferase: PYJP_16820.
L-Glutamate => L-Glutamine. ATP + L-Glutamate + Ammonia <=> ADP + Orthophosphate + L-Glutamine (R00253, EC 6.3.1.2). Catalysed by glutamine synthetase: glnA (PYJP_09180).
L-Glutamine => L-Glutamate. 2 L-Glutamate + NADP+ <=> L-Glutamine + 2-Oxoglutarate + NADPH + H+ (R00114, EC 1.4.1.13). Catalysed by glutamate synthase (NADPH) small chain: PYJP_00830.
Glycine <=> L-Serine. 5,10-Methylenetetrahydrofolate + Glycine + H2O <=> Tetrahydrofolate + L-Serine (R00945, EC 2.1.2.1). Catalysed by glycine hydroxymethyltransferase: PYJP_09880.
L-Serine => Pyruvate. L-Serine <=> Pyruvate + Ammonia (R00220, EC 4.3.1.19). Catalysed by threonine dehydratase: ilvA.
(S)-1-Pyrroline-5-carboxylate => L-Proline. L-Proline + NAD+ <=> (S)-1-Pyrroline-5-carboxylate + NADH + H+ (R01248, EC 1.5.1.2). Catalysed by pyrroline-5-carboxylate reductase: proC.
O-Phospho-L-serine => L-Cysteine. O-Phospho-L-serine + Hydrogen sulfide <=> L-Cysteine + Orthophosphate (R07274, EC 2.5.1.47). Catalysed by cysteine synthase: cysK.
L-Histidinol => L-Histidine. L-Histidinol + 2 NAD+ + H2O <=> L-Histidine + 2 NADH + 2 H+ (R01158, EC 1.1.1.23). Catalysed by histidinol dehydrogenase: hisD.

## Modules complete in this genome
Shikimate pathway, phosphoenolpyruvate + erythrose-4P => chorismate (M00022)
Lysine biosynthesis, mediated by LysW, 2-aminoadipate => lysine (M00031)
Citrate cycle, first carbon oxidation, oxaloacetate => 2-oxoglutarate (M00010)
Glycolysis, core module involving three-carbon compounds (M00002)
PRPP biosynthesis, ribose-5P => PRPP (M00005)
Threonine biosynthesis, aspartate => homoserine => threonine (M00018)
Ornithine biosynthesis, mediated by LysW, glutamate => ornithine (M00763)
Pentose phosphate pathway, archaea, fructose-6P => ribose-5P (M00580)
Arginine biosynthesis, ornithine => arginine (M00844)
